# Cardiolipin Biosynthesis CL(i-12:0/a-13:0/a-15:0/18:2(9Z,11Z)) (SMP0049482, PW050390)

Organism: Homo sapiens
Category: Metabolite Pathway / Disease

## Summary
Cardiolipin (CL) is an important component of the inner mitochondrial membrane where it constitutes about 20% of the total lipid composition. It is essential for the optimal function of numerous enzymes that are involved in mitochondrial energy metabolism. (Wikipedia) Cardiolipin biosynthesis occurs mainly in the mitochondria, but there also exists an alternative synthesis route for CDP-diacylglycerol that takes place in the endoplasmic reticulum. This second route may supplement this pathway. All membrane-localized enzymes are coloured dark green in the image. First, dihydroxyacetone phosphate (or glycerone phosphate) from glycolysis is used by the cytosolic enzyme glycerol-3-phosphate dehydrogenase [NAD(+)] to synthesize sn-glycerol 3-phosphate. Second, the mitochondrial outer membrane enzyme glycerol-3-phosphate acyltransferase esterifies an acyl-group to the sn-1 position of sn-glycerol 3-phosphate to form 1-acyl-sn-glycerol 3-phosphate (lysophosphatidic acid or LPA). Third, the enzyme 1-acyl-sn-glycerol-3-phosphate acyltransferase converts LPA into phosphatidic acid (PA or 1,2-diacyl-sn-glycerol 3-phosphate) by esterifying an acyl-group to the sn-2 position of the glycerol backbone. PA is then transferred to the inner mitochondrial membrane to continue cardiolipin synthesis. Fourth, magnesium-dependent phosphatidate cytidylyltransferase catalyzes the conversion of PA into CDP-diacylglycerol. Fifth, CDP-diacylglycerol--glycerol-3-phosphate 3-phosphatidyltransferase synthesizes phosphatidylglycerophosphate (PGP). Sixth, phosphatidylglycerophosphatase and protein-tyrosine phosphatase dephosphorylates PGP to form phosphatidylglycerol (PG). Last, cardiolipin synthase catalyzes the synthesis of cardiolipin by transferring a phosphatidyl group from a second CDP-diacylglycerol to PG. It requires a divalent metal cation cofactor. Newly synthesized cardiolipins undergo remodeling, a process carried out by the enzyme tafazzin. A mutated tafazzin gene disrupts this post-synthetic remodeling and causes Barth syndrome (BTHS), an X-linked human disease (PMID: 16973164). BTHS patients seem to lack acyl specificity and consequently, many potential cardiolipin species can exist (PMID: 16226238).

## Proteins
Phosphatidate cytidylyltransferase 2 (CDS2, O95674); Cardiolipin synthase (CRLS1, Q9UJA2); CDP-diacylglycerol--glycerol-3-phosphate 3-phosphatidyltransferase, mitochondrial (PGS1, Q32NB8); Glycerol-3-phosphate acyltransferase 1, mitochondrial (GPAM, Q9HCL2); Glycerol-3-phosphate dehydrogenase [NAD(+)], cytoplasmic (GPD1, P21695); Phosphatidylglycerophosphatase and protein-tyrosine phosphatase 1 (PTPMT1, Q8WUK0); 1-acyl-sn-glycerol-3-phosphate acyltransferase epsilon (AGPAT5, Q9NUQ2)

## Metabolites
Anteisotridecanoyl-CoA; CDP-DG(a-15:0/18:2(9Z,11Z)); CDP-DG(i-12:0/a-13:0); CL(i-12:0/a-13:0/a-15:0/18:2(9Z,11Z)); Coenzyme A; Cytidine monophosphate; Cytidine triphosphate; Dihydroxyacetone phosphate; Glycerol 3-phosphate; Hydrogen Ion; Isododecanoyl-CoA; LPA(i-12:0/0:0); NAD; NADH; PA(i-12:0/a-13:0); PG(i-12:0/a-13:0); PGP(i-12:0/a-13:0); Phosphate; Pyrophosphate; Water

## Reactions
1. NADH + Dihydroxyacetone phosphate + Hydrogen Ion => NAD + Glycerol 3-phosphate; catalyst: Glycerol-3-phosphate dehydrogenase [NAD(+)], cytoplasmic (GPD1)
2. Isododecanoyl-CoA + Glycerol 3-phosphate => Coenzyme A + LPA(i-12:0/0:0); catalyst: Glycerol-3-phosphate acyltransferase 1, mitochondrial (GPAM)
3. LPA(i-12:0/0:0) + Anteisotridecanoyl-CoA => Coenzyme A + PA(i-12:0/a-13:0); catalyst: 1-acyl-sn-glycerol-3-phosphate acyltransferase epsilon (AGPAT5)
4. Cytidine triphosphate + PA(i-12:0/a-13:0) => CDP-DG(i-12:0/a-13:0) + Pyrophosphate; catalyst: Phosphatidate cytidylyltransferase 2 (CDS2); EC 2.7.7.41
5. CDP-DG(i-12:0/a-13:0) + Glycerol 3-phosphate => Cytidine monophosphate + PGP(i-12:0/a-13:0); catalyst: CDP-diacylglycerol--glycerol-3-phosphate 3-phosphatidyltransferase, mitochondrial (PGS1); EC 2.7.8.5
6. Water + PGP(i-12:0/a-13:0) => PG(i-12:0/a-13:0) + Phosphate; catalyst: Phosphatidylglycerophosphatase and protein-tyrosine phosphatase 1 (PTPMT1)
7. CDP-DG(a-15:0/18:2(9Z,11Z)) + PG(i-12:0/a-13:0) => Cytidine monophosphate + CL(i-12:0/a-13:0/a-15:0/18:2(9Z,11Z)); catalyst: Cardiolipin synthase (CRLS1)

## Linked pathways
Glycolysis via Dihydroxyacetone phosphate

## References
PMID 16678169, PMID 21173190, PMID 22409430, PMID 18238778, PMID 16460752, PMID 24549054, PMID 7772607, PMID 14702039, PMID 17974005